SRR9220554.asm1 (Gibbons-Lab/2021_microbiome_course_data): Aromatic Compounds Degradation, B Ketoadipate pathway
Organism: an organism or community that the file does not name
4 reactions and 1 gene.
The model file names no subsystems; reactions are grouped by the subsystem or pathway that their identifiers have in BiGG, VMH, KEGG or MetaCyc, so a group may be only a fragment of its pathway.

1. 3-oxoadipate enol-lactone hydrolase (OXOAEL), EC 3.1.1.24
   5-Oxo-4,5-dihydrofuran-2-acetate + H2O => 3-Oxoadipate + H+  (cytosol)

2. 3-oxoadipate CoA-transferase (3OADPCOAT), EC 2.8.3.6
   3-Oxoadipate + Succinyl-CoA => 3-Oxoadipyl-CoA + Succinate  (cytosol)

3. Protocatechuate 3 4 dioxygenase (PCADYOX), EC 1.13.11.3
   3,4-Dihydroxybenzoate + O2 => Cis,cis-Butadiene-1,2,4-tricarboxylate + 2 H+  (cytosol)

4. 3 carboxy cis cis muconate cycloisomerase (MUCCY_kt), EC 5.5.1.2
   Cis,cis-Butadiene-1,2,4-tricarboxylate + H+ => 4-Carboxymuconolactone  (cytosol)
   Genes: k141_23_79